One subsystem of Rhodopirellula_europaea_6C_1 (AuReMe/HoloInteract), a genome-scale metabolic model of Rhodopirellula europaea 6C: 15 reactions and 23 genes.
The model file names no subsystems; reactions are grouped by the subsystem or pathway that their identifiers have in BiGG, VMH, KEGG or MetaCyc, so a group may be only a fragment of its pathway.

1. ATP:acetate phosphotransferase
   ATP + acetate <=> ADP + acetyl phosphate  (cytosol)
   Genes: (BSI__Clin_U_DA1__k141_160086_62) or (BSI__Clin_U_DA1__k141_194032_126) or (BSI__Clin_U_DA1__k141_56524_132)

2. 2-Phospho-D-glycerate hydro-lyase
   2-phospho-D-glycerate <=> phosphoenolpyruvate + H2O  (cytosol)
   Genes: BSI__Clin_U_DA1__k141_12469_33

3. ATP:pyruvate O2-phosphotransferase
   H+ + phosphoenolpyruvate + ADP => pyruvate + ATP  (cytosol)
   Genes: BSI__Clin_U_DA1__k141_92240_59

4. (S)-Lactate:NAD+ oxidoreductase
   (S)-lactate + NAD+ <=> pyruvate + NADH + H+  (cytosol)
   Genes: (BSI__Clin_U_DA1__k141_160086_69) or (BSI__Clin_U_DA1__k141_100731_1)

5. beta-D-Glucose 6-phosphate ketol-isomerase
   α-D-glucose 6-phosphate <=> β-D-fructofuranose 6-phosphate  (cytosol)
   Genes: BSI__Clin_U_DA1__k141_56524_79

6. Sedoheptulose-7-phosphate:D-glyceraldehyde-3-phosphate
   D-sedoheptulose 7-phosphate + D-glyceraldehyde 3-phosphate <=> β-D-fructofuranose 6-phosphate + D-erythrose 4-phosphate  (cytosol)
   Genes: BSI__Clin_U_DA1__k141_159457_25

7. D-fructose-6-phosphate D-erythrose-4-phosphate-lyase (adding phosphate, acetyl-phosphate-forming)
   phosphate + β-D-fructofuranose 6-phosphate => H2O + D-erythrose 4-phosphate + acetyl phosphate  (cytosol)
   Genes: (BSI__Clin_U_DA1__k141_56524_133) or (BSI__Clin_U_DA1__k141_13628_10)

8. ATP:D-glucose 6-phosphotransferase
   D-glucopyranose + ATP => D-glucopyranose 6-phosphate + ADP + H+  (cytosol)
   Genes: (BSI__Clin_U_DA1__k141_133205_291) or (BSI__Clin_U_DA1__k141_110027_15) or (BSI__Clin_U_DA1__k141_133205_151)

9. 2-Phospho-D-glycerate 2,3-phosphomutase
   2-phospho-D-glycerate <=> 3-phospho-D-glycerate  (cytosol)
   Genes: (BSI__Clin_U_DA1__k141_166343_47) or (BSI__Clin_U_DA1__k141_166343_187)

10. ATP:3-phospho-D-glycerate 1-phosphotransferase
   3-phospho-D-glycerate + ATP <=> 3-phospho-D-glyceroyl phosphate + ADP  (cytosol)
   Genes: BSI__Clin_U_DA1__k141_71213_53

11. D-Glyceraldehyde-3-phosphate:NAD+ oxidoreductase(phosphorylating)
   D-glyceraldehyde 3-phosphate + phosphate + NAD+ <=> H+ + 3-phospho-D-glyceroyl phosphate + NADH  (cytosol)
   Genes: (BSI__Clin_U_DA1__k141_168145_12) or (BSI__Clin_U_DA1__k141_160086_47)

12. D-Ribose-5-phosphate ketol-isomerase
   D-ribose 5-phosphate <=> D-ribulose 5-phosphate  (cytosol)
   Genes: (BSI__Clin_U_DA1__k141_189456_55) or (BSI__Clin_U_DA1__k141_129098_258)

13. D-Ribulose-5-phosphate 3-epimerase
   D-ribulose 5-phosphate <=> D-xylulose 5-phosphate  (cytosol)
   Genes: BSI__Clin_U_DA1__k141_133205_183

14. Sedoheptulose-7-phosphate:D-glyceraldehyde-3-phosphate
   D-sedoheptulose 7-phosphate + D-glyceraldehyde 3-phosphate <=> D-ribose 5-phosphate + D-xylulose 5-phosphate  (cytosol)
   Genes: BSI__Clin_U_DA1__k141_140716_207

15. D-Xylulose 5-phosphate D-glyceraldehyde-3-phosphate-lyase
   phosphate + D-xylulose 5-phosphate => H2O + D-glyceraldehyde 3-phosphate + acetyl phosphate  (cytosol)
   Genes: (BSI__Clin_U_DA1__k141_56524_133) or (BSI__Clin_U_DA1__k141_13628_10)

Subsystem: Bifidobacterium shunt